kegg_model (ArnaudBelcour/kegg2bipartitegraph): Glycosaminoglycan biosynthesis - heparan sulfate / heparin
Organism: an organism or community that the file does not name
9 reactions and 9 genes.

- UDP-D-xylose + [Protein]-L-serine => UDP + (Xyl)1 (Ser)1 in the cytosol. R05925, encoded by K00771.
- UDP-D-galactose + (Xyl)1 (Ser)1 => UDP + (Gal)1 (Xyl)1 (Ser)1 in the cytosol. R05926, encoded by K00733.
- UDP-D-galactose + (Gal)1 (Xyl)1 (Ser)1 => UDP + (Gal)2 (Xyl)1 (Ser)1 in the cytosol. R05927, encoded by K00734.
- UDP-D-glucuronate + (Gal)2 (Xyl)1 (Ser)1 => UDP + (Gal)2 (GlcA)1 (Xyl)1 (Ser)1 in the cytosol. R05928, encoded by K10158.
- UDP-N-acetyl-D-glucosamine + (Gal)2 (GlcA)1 (Xyl)1 (Ser)1 => UDP + (Gal)2 (GlcA)1 (GlcNAc)1 (Xyl)1 (Ser)1 in the cytosol. R05930, encoded by K02369 or K02370.
- UDP-D-glucuronate + (Gal)2 (GlcA)1 (GlcNAc)1 (Xyl)1 (Ser)1 => UDP + (Gal)2 (GlcA)2 (GlcNAc)1 (Xyl)1 (Ser)1 in the cytosol. R05935, encoded by K02366 or K02367.
- UDP-N-acetyl-D-glucosamine + (Gal)2 (GlcA)2 (GlcNAc)1 (Xyl)1 (Ser)1 => UDP + (Gal)2 (GlcA)2 (GlcNAc)2 (Xyl)1 (Ser)1 in the cytosol. R05936, encoded by K02368 or K02370.
- (Gal)2 (GlcA)2 (GlcNAc)2 (Xyl)1 (Ser)1 + UDP-D-glucuronate => (Gal)2 (GlcA)3 (GlcNAc)2 (Xyl)1 (Ser)1 + UDP in the cytosol. R10138, encoded by K02366 or K02367.
- (Gal)2 (GlcA)3 (GlcNAc)2 (Xyl)1 (Ser)1 + UDP-N-acetyl-D-glucosamine => (Gal)2 (GlcA)3 (GlcNAc)3 (Xyl)1 (Ser)1 + UDP in the cytosol. R10139, encoded by K02366 or K02367.